Generated by homology with MetaCyc database (JunGeng/Microbiota-D3): pentose phosphate pathway (partial)
Organism: Ruminococcaceae bacterium D16
3 reactions and 2 genes.

1. ribulose-phosphate 3-epimerase;ribulose phosphate 3-epimerase;pentose-5-phosphate 3-epimerase, EC 5.1.3.1
   D-ribulose 5-phosphate <=> D-xylulose 5-phosphate  (system)
   Genes: WP_008982412.1

2. transketolase;D-fructose 6-phosphate:D-glyceraldehyde-3-phosphate glycolaldehydetransferase, EC 2.2.1.1
   D-erythrose 4-phosphate + D-xylulose 5-phosphate <=> beta-D-fructofuranose 6-phosphate + D-glyceraldehyde 3-phosphate  (system)
   Genes: WP_040649041.1

3. transketolase;sedoheptulose-7-phosphate:D-glyceraldehyde-3-phosphate glycoaldehyde transferase, EC 2.2.1.1
   Sedoheptulose7-phosphate + D-glyceraldehyde 3-phosphate <=> ribose-5-phosphate + D-xylulose 5-phosphate  (system)
   Genes: WP_040649041.1